A KEGG organism pathway
Organism: Klebsiella michiganensis KCTC 1686 (Prokaryotes > Bacteria > Enterobacteria > Klebsiella)
Derived from the reference map by orthology, which does not show that the pathway is active here.

Reaction sequence 1
1) alpha-D-Glucose => alpha-D-Glucose 6-phosphate. ATP + alpha-D-Glucose <=> ADP + alpha-D-Glucose 6-phosphate (R01786, EC 2.7.1.2). Catalysed by glucokinase: glk (KOX_26735).
2) alpha-D-Glucose 6-phosphate <=> D-Fructose 6-phosphate (R13199, EC 5.3.1.9). Catalysed by glucose-6-phosphate isomerase: pgi (KOX_08170).
3) D-Fructose 6-phosphate => D-Fructose 1,6-bisphosphate. ATP + D-Fructose 6-phosphate <=> ADP + D-Fructose 1,6-bisphosphate (R00756, EC 2.7.1.11). Catalysed by 6-phosphofructokinase 1: KOX_06965, KOX_07260; 6-phosphofructokinase 2: KOX_22945.
4) D-Fructose 1,6-bisphosphate <=> Glycerone phosphate + D-Glyceraldehyde 3-phosphate (R01068, EC 4.1.2.13). Catalysed by fructose-bisphosphate aldolase, class II: KOX_02580, KOX_06980, KOX_06120, KOX_06125; fructose-bisphosphate aldolase, class I: KOX_25480.
5) Glycerone phosphate <=> D-Glyceraldehyde 3-phosphate. D-Glyceraldehyde 3-phosphate <=> Glycerone phosphate (R01015, EC 5.3.1.1). Catalysed by triosephosphate isomerase (TIM): tpiA (KOX_06045).
6) D-Glyceraldehyde 3-phosphate <=> 3-Phospho-D-glyceroyl phosphate. D-Glyceraldehyde 3-phosphate + Orthophosphate + NAD+ <=> 3-Phospho-D-glyceroyl phosphate + NADH + H+ (R01061, EC 1.2.1.12). Catalysed by glyceraldehyde 3-phosphate dehydrogenase (phosphorylating): gapA (KOX_17985), KOX_19365, KOX_19540.
7) 3-Phospho-D-glyceroyl phosphate <=> 3-Phospho-D-glycerate. ATP + 3-Phospho-D-glycerate <=> ADP + 3-Phospho-D-glyceroyl phosphate (R01512, EC 2.7.2.3). Catalysed by phosphoglycerate kinase: pgk (KOX_02585).
8) 3-Phospho-D-glycerate <=> 2-Phospho-D-glycerate. 2-Phospho-D-glycerate <=> 3-Phospho-D-glycerate (R01518, EC 5.4.2.11, 5.4.2.12). Catalysed by 2,3-bisphosphoglycerate-dependent phosphoglycerate mutase: gpmA (KOX_14765); 2,3-bisphosphoglycerate-independent phosphoglycerate mutase: KOX_05830; 2,3-bisphosphoglycerate-dependent phosphoglycerate mutase: KOX_10370.
9) 2-Phospho-D-glycerate <=> Phosphoenolpyruvate. 2-Phospho-D-glycerate <=> Phosphoenolpyruvate + H2O (R00658, EC 4.2.1.11). Catalysed by enolase 1/2/3: eno (KOX_01140).
10) Phosphoenolpyruvate => Pyruvate. ATP + Pyruvate <=> ADP + Phosphoenolpyruvate (R00200, EC 2.7.1.40). Catalysed by pyruvate kinase: KOX_22750, KOX_23870.

Reaction sequence 2
1) Oxaloacetate => Phosphoenolpyruvate. ATP + Oxaloacetate <=> ADP + Phosphoenolpyruvate + CO2 (R00341, EC 4.1.1.49). Catalysed by phosphoenolpyruvate carboxykinase (ATP): KOX_04670, KOX_23370.
2) Phosphoenolpyruvate <=> 2-Phospho-D-glycerate. Reaction R00658 (eno), as in step 9 of reaction sequence 1.
3) 2-Phospho-D-glycerate <=> 3-Phospho-D-glycerate. Reaction R01518 (gpmA, KOX_05830, KOX_10370), as in step 8 of reaction sequence 1.
4) 3-Phospho-D-glycerate <=> 3-Phospho-D-glyceroyl phosphate. Reaction R01512 (pgk), as in step 7 of reaction sequence 1.
5) 3-Phospho-D-glyceroyl phosphate <=> D-Glyceraldehyde 3-phosphate. Reaction R01061 (gapA, KOX_19365, KOX_19540), as in step 6 of reaction sequence 1.
6) D-Glyceraldehyde 3-phosphate <=> Glycerone phosphate. Reaction R01015 (tpiA), as in step 5 of reaction sequence 1.
7) Glycerone phosphate + D-Glyceraldehyde 3-phosphate <=> D-Fructose 1,6-bisphosphate. Reaction R01068 (KOX_02580, KOX_06980, KOX_06120, KOX_06125, KOX_25480), as in step 4 of reaction sequence 1.
8) D-Fructose 1,6-bisphosphate => D-Fructose 6-phosphate. D-Fructose 1,6-bisphosphate + H2O <=> D-Fructose 6-phosphate + Orthophosphate (R00762, EC 3.1.3.11). Catalysed by fructose-1,6-bisphosphatase II: glpX (KOX_06025); fructose-1,6-bisphosphatase I: KOX_09115.

Reaction sequence 3
1) Pyruvate + Thiamin diphosphate => 2-(alpha-Hydroxyethyl)thiamine diphosphate. Pyruvate + Thiamin diphosphate <=> 2-(alpha-Hydroxyethyl)thiamine diphosphate + CO2 (R00014, EC 1.2.4.1). Catalysed by pyruvate dehydrogenase E1 component: aceE (KOX_11045).
2) 2-(alpha-Hydroxyethyl)thiamine diphosphate + Enzyme N6-(lipoyl)lysine <=> [Dihydrolipoyllysine-residue acetyltransferase] S-acetyldihydrolipoyllysine + Thiamin diphosphate (R03270, EC 1.2.4.1). Catalysed by pyruvate dehydrogenase E1 component: aceE.
3) [Dihydrolipoyllysine-residue acetyltransferase] S-acetyldihydrolipoyllysine <=> Acetyl-CoA + Enzyme N6-(dihydrolipoyl)lysine. Acetyl-CoA + Enzyme N6-(dihydrolipoyl)lysine <=> CoA + [Dihydrolipoyllysine-residue acetyltransferase] S-acetyldihydrolipoyllysine (R02569, EC 2.3.1.12). Catalysed by pyruvate dehydrogenase E2 component (dihydrolipoyllysine-residue acetyltransferase): KOX_20460, aceF (KOX_11050).
* Alternative to steps 1-3: Pyruvate => Acetyl-CoA. Pyruvate + CoA + NAD+ <=> Acetyl-CoA + CO2 + NADH + H+ (R00209, EC 1.2.1.104). Catalysed by pyruvate dehydrogenase E1 component: aceE; dihydrolipoyl dehydrogenase: KOX_20455, KOX_11055; pyruvate dehydrogenase E2 component (dihydrolipoyllysine-residue acetyltransferase): KOX_20460, aceF. Alternatively: 2 Reduced ferredoxin + Acetyl-CoA + CO2 + 2 H+ <=> 2 Oxidized ferredoxin + Pyruvate + CoA (R01196, EC 1.2.7.1). Catalysed by pyruvate-ferredoxin/flavodoxin oxidoreductase: KOX_24915, KOX_19080. Alternatively: Pyruvate + CoA + Oxidized flavodoxin <=> Acetyl-CoA + CO2 + Reduced flavodoxin (R10866, EC 1.2.8.1). Catalysed by pyruvate-ferredoxin/flavodoxin oxidoreductase: KOX_24915, KOX_19080.
4) Enzyme N6-(dihydrolipoyl)lysine <=> Enzyme N6-(lipoyl)lysine. Enzyme N6-(dihydrolipoyl)lysine + NAD+ <=> Enzyme N6-(lipoyl)lysine + NADH + H+ (R07618, EC 1.8.1.4). Catalysed by dihydrolipoyl dehydrogenase: KOX_20455, KOX_11055.

Further reactions
* alpha-D-Glucose <=> beta-D-Glucose (R01602, EC 5.1.3.3). Catalysed by aldose 1-epimerase: galM (KOX_14770), KOX_27405.
* beta-D-Glucose => beta-D-Glucose 6-phosphate. ATP + beta-D-Glucose <=> ADP + beta-D-Glucose 6-phosphate (R01600, EC 2.7.1.2). Catalysed by glucokinase: glk.
* alpha-D-Glucose 6-phosphate <=> beta-D-Glucose 6-phosphate (R02739, EC 5.1.3.15, 5.3.1.9). Catalysed by glucose-6-phosphate 1-epimerase: KOX_17980; glucose-6-phosphate isomerase: pgi.
* alpha-D-Glucose 6-phosphate <=> beta-D-Fructose 6-phosphate (R02740, EC 5.3.1.9). Catalysed by glucose-6-phosphate isomerase: pgi.
* Pyruvate <=> Phosphoenolpyruvate. ATP + Pyruvate + H2O <=> AMP + Phosphoenolpyruvate + Orthophosphate (R00199, EC 2.7.9.2). Catalysed by pyruvate, water dikinase: KOX_22850.
* Acetate => Acetyl-CoA. ATP + Acetate + CoA <=> AMP + Diphosphate + Acetyl-CoA (R00235, EC 6.2.1.1). Catalysed by acetyl-CoA synthetase: KOX_08465.
* Acetaldehyde <=> Acetate. Acetaldehyde + NADP+ + H2O <=> Acetate + NADPH + H+ (R00711, EC 1.2.1.-). Catalysed by aldehyde dehydrogenase: KOX_00375.
* (S)-Lactate <=> Pyruvate. (S)-Lactate + NAD+ <=> Pyruvate + NADH + H+ (R00703, EC 1.1.1.27). Catalysed by L-lactate dehydrogenase: KOX_21270.
* Ethanol <=> Acetaldehyde. Ethanol + NADP+ <=> Acetaldehyde + NADPH + H+ (R00746, EC 1.1.1.2). Catalysed by alcohol/geraniol dehydrogenase (NADP+): KOX_09430; alcohol dehydrogenase (NADP+): KOX_06205.
* Ethanol <=> Acetaldehyde. Ethanol + NAD+ <=> Acetaldehyde + NADH + H+ (R00754, EC 1.1.1.1). Catalysed by S-(hydroxymethyl)glutathione dehydrogenase / alcohol dehydrogenase: KOX_19595; alcohol dehydrogenase: KOX_26975; acetaldehyde dehydrogenase / alcohol dehydrogenase: KOX_23025; alcohol dehydrogenase, propanol-preferring: KOX_20090.
* D-Glucose 1-phosphate => alpha-D-Glucose. D-Glucose 1-phosphate + H2O <=> alpha-D-Glucose + Orthophosphate (R00947, EC 3.1.3.10). Catalysed by glucose-1-phosphatase: KOX_16950; glucose-1-phosphatase: KOX_06905.
* D-Glucose 1-phosphate <=> alpha-D-Glucose 6-phosphate (R00959, EC 5.4.2.2). Catalysed by phosphoglucomutase: KOX_14430.
* D-Glucose => alpha-D-Glucose 6-phosphate. Protein N(pi)-phospho-L-histidine + D-Glucose <=> Protein histidine + alpha-D-Glucose 6-phosphate (R02738, EC 2.7.1.199). Catalysed by sugar PTS system EIIA component: KOX_26855; glucose PTS system EIICB or EIICBA component: KOX_17330; maltose/glucose PTS system EIICB component: KOX_21915.
* Salicin => Salicin 6-phosphate. Protein N(pi)-phospho-L-histidine + Salicin <=> Protein histidine + Salicin 6-phosphate (R04394, EC 2.7.1.-). Catalysed by beta-glucoside (arbutin/salicin/cellobiose) PTS system EIICB component: KOX_00645; sugar PTS system EIIA component: KOX_26855.
* Salicin 6-phosphate => beta-D-Glucose 6-phosphate. Salicin 6-phosphate + H2O <=> Salicyl alcohol + beta-D-Glucose 6-phosphate (R05134, EC 3.2.1.86). Catalysed by 6-phospho-beta-glucosidase: KOX_09245, KOX_18215; 6-phospho-beta-glucosidase: KOX_25655, celA (KOX_27145), KOX_00650, KOX_02465, KOX_15175, KOX_00740, KOX_13335, KOX_01670.
* Arbutin => Arbutin 6-phosphate. Protein N(pi)-phospho-L-histidine + Arbutin <=> Protein histidine + Arbutin 6-phosphate (R05132, EC 2.7.1.-). Catalysed by beta-glucoside (arbutin/salicin/cellobiose) PTS system EIICB component: KOX_00645; sugar PTS system EIIA component: KOX_26855.
* Arbutin 6-phosphate => beta-D-Glucose 6-phosphate. Arbutin 6-phosphate + H2O <=> Hydroquinone + beta-D-Glucose 6-phosphate (R05133, EC 3.2.1.86). Catalysed by 6-phospho-beta-glucosidase: KOX_09245, KOX_18215; 6-phospho-beta-glucosidase: KOX_25655, celA, KOX_00650, KOX_02465, KOX_15175, KOX_00740, KOX_13335, KOX_01670.

Name of this pathway: Glycolysis / Gluconeogenesis - Klebsiella michiganensis KCTC 1686
KEGG pathway kox00010
Class: Metabolism > Carbohydrate metabolism

Glycolysis is the process of converting glucose into pyruvate and generating small amounts of ATP (energy) and NADH (reducing power). It is a central pathway that produces important precursor metabolites: six-carbon compounds of glucose-6P and fructose-6P and three-carbon compounds of glycerone-P, glyceraldehyde-3P, glycerate-3P, phosphoenolpyruvate, and pyruvate. Acetyl-CoA, another important precursor metabolite, is produced by oxidative decarboxylation of pyruvate. When the enzyme genes of this pathway are examined in completely sequenced genomes, the reaction steps of three-carbon compounds from glycerone-P to pyruvate form a conserved core module, which is found in almost all organisms and which sometimes contains operon structures in bacterial genomes. Gluconeogenesis is a synthesis pathway of glucose from noncarbohydrate precursors. It is essentially a reversal of glycolysis with minor variations of alternative paths.

Modules complete in this genome
* Glycolysis, core module involving three-carbon compounds (M00002)
* Gluconeogenesis, oxaloacetate => fructose-6P (M00003)
* Glycolysis (Embden-Meyerhof pathway), glucose => pyruvate (M00001)
* Pyruvate oxidation, pyruvate => acetyl-CoA (M00307)
